One subsystem of AGORA2 Lactobacillus plantarum subsp plantarum ATCC 14917, a genome-scale metabolic model of Lactobacillus plantarum subsp plantarum ATCC 14917, version 2.01: 174 reactions and 184 genes (part 1 of 2).
Reactions are grouped by the subsystem they have in other AGORA2 strains.

1. 1,3-propanediol transporter via diffusion
   Propane-1,3-diol [extracellular] ⇌ Propane-1,3-diol [cytoplasm]

2. 3-Hydroxyphenylacetate transport in via proton symport reversible
   3-Hydroxyphenylacetate [extracellular] + H+ [extracellular] ⇌ 3-Hydroxyphenylacetate [cytoplasm] + H+ [cytoplasm]

3. (3,4-dihydroxyphenyl)acetate transport in via proton symport reversible
   (3,4-dihydroxyphenyl)acetate [extracellular] + H+ [extracellular] ⇌ (3,4-dihydroxyphenyl)acetate [cytoplasm] + H+ [cytoplasm]

4. 4-aminobenzoic acid transport via proton symport
   4-Aminobenzoate [extracellular] + H+ [extracellular] → 4-Aminobenzoate [cytoplasm] + H+ [cytoplasm]

5. Acetaldehyde Reversible Transport
   Acetaldehyde [extracellular] ⇌ Acetaldehyde [cytoplasm]

6. N-Acetyl-D-glucosamine transport via PEP:Pyr PTS, EC 2.7.1.69
   N-acetyl-D-glucosamine [extracellular] + Phosphoenolpyruvate [cytoplasm] → N-acetyl-D-glucosamine 6-phosphate(2-) [cytoplasm] + Pyruvate [cytoplasm]
   Genes: (525338.3.peg.2851 and 525338.3.peg.914) or (525338.3.peg.914 and 525338.3.peg.990 and 525338.3.peg.991) or (525338.3.peg.914 and 525338.3.peg.990 and 525338.3.peg.991)

7. acetate transporter
   Acetate [extracellular] ⇌ Acetate [cytoplasm]

8. 2-oxoglutarate reversible transport via symport
   2-Oxoglutarate [extracellular] + H+ [extracellular] ⇌ 2-Oxoglutarate [cytoplasm] + H+ [cytoplasm]
   Genes: 525338.3.peg.1617

9. L-alanyl-L-aspartate transport via ABC system
   L-alanyl-L-aspartate [extracellular] + ATP [cytoplasm] + H2O [cytoplasm] → ADP [cytoplasm] + L-alanyl-L-aspartate [cytoplasm] + H+ [cytoplasm] + phosphate [cytoplasm]
   Genes: (525338.3.peg.136 and 525338.3.peg.137) or 525338.3.peg.1361 or 525338.3.peg.49 or 525338.3.peg.693 or 525338.3.peg.714 or (525338.3.peg.904 and 525338.3.peg.906 and 525338.3.peg.907 and 525338.3.peg.908)

10. L-alanyl-L-glutamine transport via ABC system
   L-alanyl-L-glutamine [extracellular] + ATP [cytoplasm] + H2O [cytoplasm] → ADP [cytoplasm] + L-alanyl-L-glutamine [cytoplasm] + H+ [cytoplasm] + phosphate [cytoplasm]
   Genes: (525338.3.peg.136 and 525338.3.peg.137) or 525338.3.peg.1361 or 525338.3.peg.49 or 525338.3.peg.693 or 525338.3.peg.714 or (525338.3.peg.904 and 525338.3.peg.906 and 525338.3.peg.907 and 525338.3.peg.908)

11. L-alanyl-L-glutamate transport via ABC system
   L-alanyl-L-glutamate [extracellular] + ATP [cytoplasm] + H2O [cytoplasm] → ADP [cytoplasm] + L-alanyl-L-glutamate [cytoplasm] + H+ [cytoplasm] + phosphate [cytoplasm]
   Genes: (525338.3.peg.136 and 525338.3.peg.137) or 525338.3.peg.1361 or 525338.3.peg.49 or 525338.3.peg.693 or 525338.3.peg.714 or (525338.3.peg.904 and 525338.3.peg.906 and 525338.3.peg.907 and 525338.3.peg.908)

12. L-alanylglycine transport via ABC system
   L-alanylglycine [extracellular] + ATP [cytoplasm] + H2O [cytoplasm] → ADP [cytoplasm] + L-alanylglycine [cytoplasm] + H+ [cytoplasm] + phosphate [cytoplasm]
   Genes: (525338.3.peg.136 and 525338.3.peg.137) or 525338.3.peg.1361 or 525338.3.peg.49 or 525338.3.peg.693 or 525338.3.peg.714 or (525338.3.peg.904 and 525338.3.peg.906 and 525338.3.peg.907 and 525338.3.peg.908)

13. L-alanyl-L-histidine transport via ABC system
   L-alanyl-L-histidine [extracellular] + ATP [cytoplasm] + H2O [cytoplasm] → ADP [cytoplasm] + L-alanyl-L-histidine [cytoplasm] + H+ [cytoplasm] + phosphate [cytoplasm]
   Genes: (525338.3.peg.136 and 525338.3.peg.137) or 525338.3.peg.1361 or 525338.3.peg.49 or 525338.3.peg.693 or 525338.3.peg.714 or (525338.3.peg.904 and 525338.3.peg.906 and 525338.3.peg.907 and 525338.3.peg.908)

14. L-alanyl-L-leucine transport via ABC system
   L-alanyl-L-leucine [extracellular] + ATP [cytoplasm] + H2O [cytoplasm] → ADP [cytoplasm] + L-alanyl-L-leucine [cytoplasm] + H+ [cytoplasm] + phosphate [cytoplasm]
   Genes: (525338.3.peg.136 and 525338.3.peg.137) or 525338.3.peg.1361 or 525338.3.peg.49 or 525338.3.peg.693 or 525338.3.peg.714 or (525338.3.peg.904 and 525338.3.peg.906 and 525338.3.peg.907 and 525338.3.peg.908)

15. Transport of Alanine via Pat4
   L-alanine [extracellular] ⇌ L-alanine [cytoplasm]
   Genes: 525338.3.421.peg or 525338.3.1236.peg or 525338.3.2262.peg

16. L-alanyl-L-threonine transport via ABC system
   L-alanyl-L-threonine [extracellular] + ATP [cytoplasm] + H2O [cytoplasm] → ADP [cytoplasm] + L-alanyl-L-threonine [cytoplasm] + H+ [cytoplasm] + phosphate [cytoplasm]
   Genes: (525338.3.peg.136 and 525338.3.peg.137) or 525338.3.peg.1361 or 525338.3.peg.49 or 525338.3.peg.693 or 525338.3.peg.714 or (525338.3.peg.904 and 525338.3.peg.906 and 525338.3.peg.907 and 525338.3.peg.908)

17. Allatoin transport in via proton symport
   Allantoin [extracellular] + H+ [extracellular] ⇌ Allantoin [cytoplasm] + H+ [cytoplasm]
   Genes: 525338.3.peg.449

18. arbutin transport via PEP:Pyr PTS
   Arbutin [extracellular] + Phosphoenolpyruvate [cytoplasm] → Arbutin 6-phosphate [cytoplasm] + Pyruvate [cytoplasm]
   Genes: (525338.3.peg.1450 and 525338.3.peg.914) or (525338.3.peg.1450 and 525338.3.peg.914) or (525338.3.peg.1450 and 525338.3.peg.914) or (525338.3.peg.2712 and 525338.3.peg.914) or (525338.3.peg.2712 and 525338.3.peg.914) or (525338.3.peg.2712 and 525338.3.peg.914) or (525338.3.peg.553 and 525338.3.peg.914) or (525338.3.peg.553 and 525338.3.peg.914) or (525338.3.peg.553 and 525338.3.peg.914) or (525338.3.peg.567 and 525338.3.peg.914) or (525338.3.peg.567 and 525338.3.peg.914) or (525338.3.peg.567 and 525338.3.peg.914)

19. L-arabinose transport via ABC system, EC 3.6.3.17
   L-arabinose [extracellular] + ATP [cytoplasm] + H2O [cytoplasm] → ADP [cytoplasm] + L-arabinose [cytoplasm] + H+ [cytoplasm] + phosphate [cytoplasm]
   Genes: 525338.3.peg.651 or (525338.3.peg.657 and 525338.3.peg.658 and 525338.3.peg.659)

20. L-arabinose transport via proton symport
   L-arabinose [extracellular] + H+ [extracellular] ⇌ L-arabinose [cytoplasm] + H+ [cytoplasm]
   Genes: 525338.3.peg.593

21. L-arginine transport via ABC system, EC 3.6.3.21
   L-arginine [extracellular] + ATP [cytoplasm] + H2O [cytoplasm] → ADP [cytoplasm] + L-arginine [cytoplasm] + H+ [cytoplasm] + phosphate [cytoplasm]
   Genes: 525338.3.2012_30.peg

22. Bile acid transport, cholate
   Cholate [extracellular] + H+ [extracellular] ⇌ Cholate [cytoplasm] + H+ [cytoplasm]

23. Bile acid transport, chenodeoxycholate
   chenodeoxycholate [extracellular] + H+ [extracellular] ⇌ chenodeoxycholate [cytoplasm] + H+ [cytoplasm]

24. Biotin transport via ABC system
   ATP [cytoplasm] + Biotin [extracellular] + H2O [cytoplasm] → ADP [cytoplasm] + Biotin [cytoplasm] + H+ [cytoplasm] + phosphate [cytoplasm]
   Genes: 525338.3.252_16.peg

25. butanesulfonate transport via ABC system
   ATP [cytoplasm] + butanesulfonate [extracellular] + H2O [cytoplasm] → ADP [cytoplasm] + butanesulfonate [cytoplasm] + H+ [cytoplasm] + phosphate [cytoplasm]
   Genes: 525338.3.peg.384 and 525338.3.peg.385

26. Benzamide transport via proton symport
   Benzamide [extracellular] + H+ [extracellular] ⇌ Benzamide [cytoplasm] + H+ [cytoplasm]

27. beta-glucuronidase reaction product export Benzoate
   benzoate [cytoplasm] → benzoate [extracellular]

28. calcium transport via ABC system, EC 3.6.3, 3.6.3.8
   ATP [cytoplasm] + calcium(2+) [extracellular] + H2O [cytoplasm] → ADP [cytoplasm] + calcium(2+) [cytoplasm] + H+ [cytoplasm] + phosphate [cytoplasm]

29. cadmium transport out via ABC system, EC 3.6.3.3, 3.6.3.46
   ATP [cytoplasm] + Cadmium [cytoplasm] + H2O [cytoplasm] → ADP [cytoplasm] + Cadmium [extracellular] + H+ [cytoplasm] + phosphate [cytoplasm]
   Genes: 525338.3.peg.441

30. cadmium transport out via antiport, reversible
   Cadmium [cytoplasm] + H+ [extracellular] + potassium [extracellular] ⇌ Cadmium [extracellular] + H+ [cytoplasm] + potassium [cytoplasm]
   Genes: 525338.3.peg.2586

31. potassium transport via uniport reversible (facilitated diffusion)
   potassium [extracellular] ⇌ potassium [cytoplasm]

32. potassium proton antiporter irreversible
   H+ [extracellular] + potassium [cytoplasm] → H+ [cytoplasm] + potassium [extracellular]
   Genes: 525338.3.peg.1852 and 525338.3.peg.1853

33. Zinc transport out via antiport
   H+ [extracellular] + potassium [extracellular] + Zinc [cytoplasm] ⇌ H+ [cytoplasm] + potassium [cytoplasm] + Zinc [extracellular]
   Genes: 525338.3.peg.2586

34. zinc transport via ABC system, EC 3.6.3.5
   ATP [cytoplasm] + H2O [cytoplasm] + Zinc [extracellular] → ADP [cytoplasm] + H+ [cytoplasm] + phosphate [cytoplasm] + Zinc [cytoplasm]
   Genes: (525338.3.peg.2573 and 525338.3.peg.345 and 525338.3.peg.346) or (525338.3.peg.2810 and 525338.3.peg.345 and 525338.3.peg.346)

35. cellobiose transport via PEPPyr PTS
   cellobiose [extracellular] + Phosphoenolpyruvate [cytoplasm] → 6-Phospho-beta-D-glucosyl-(1,4)-D-glucose [cytoplasm] + Pyruvate [cytoplasm]
   Genes: (525338.3.peg.1080 and 525338.3.peg.1886 and 525338.3.peg.1887 and 525338.3.peg.1888 and 525338.3.peg.204 and 525338.3.peg.319 and 525338.3.peg.322 and 525338.3.peg.547 and 525338.3.peg.548) or (525338.3.peg.1080 and 525338.3.peg.1886 and 525338.3.peg.204 and 525338.3.peg.2818 and 525338.3.peg.319 and 525338.3.peg.322 and 525338.3.peg.547 and 525338.3.peg.548 and 525338.3.peg.753 and 525338.3.peg.754) or (525338.3.peg.1888 and 525338.3.peg.2818 and 525338.3.peg.2819)

36. L-cysteinylglycine transport via ABC system
   ATP [cytoplasm] + L-cysteinylglycine [extracellular] + H2O [cytoplasm] → ADP [cytoplasm] + L-cysteinylglycine [cytoplasm] + H+ [cytoplasm] + phosphate [cytoplasm]
   Genes: (525338.3.peg.136 and 525338.3.peg.137) or 525338.3.peg.1361 or 525338.3.peg.49 or 525338.3.peg.693 or 525338.3.peg.714 or (525338.3.peg.904 and 525338.3.peg.906 and 525338.3.peg.907 and 525338.3.peg.908)

37. choline transport via ABC system
   ATP [cytoplasm] + Choline [extracellular] + H2O [cytoplasm] → ADP [cytoplasm] + Choline [cytoplasm] + H+ [cytoplasm] + phosphate [cytoplasm]
   Genes: 525338.3.peg.2434 and 525338.3.peg.2435 and 525338.3.peg.2436 and 525338.3.peg.2437

38. Choline ABC transport
   ATP [cytoplasm] + Choline sulfate [extracellular] + H2O [cytoplasm] → ADP [cytoplasm] + Choline sulfate [cytoplasm] + H+ [cytoplasm] + phosphate [cytoplasm]
   Genes: 525338.3.peg.2434 and 525338.3.peg.2435 and 525338.3.peg.2436 and 525338.3.peg.2437

39. citrate transport in via proton symport
   Citrate [extracellular] + H+ [extracellular] → Citrate [cytoplasm] + H+ [cytoplasm]

40. CO2 Transporter via Diffusion
   CO2 [extracellular] ⇌ CO2 [cytoplasm]

41. cobalt transport in/out via permease (no H+)
   Co2+ [cytoplasm] ⇌ Co2+ [extracellular]
   Genes: 525338.3.peg.1828

42. L-carnitine transport via ABC system
   ATP [cytoplasm] + L-Carnitine [extracellular] + H2O [cytoplasm] → ADP [cytoplasm] + L-Carnitine [cytoplasm] + H+ [cytoplasm] + phosphate [cytoplasm]
   Genes: 525338.3.peg.2434 and 525338.3.peg.2435 and 525338.3.peg.2436 and 525338.3.peg.2437

43. cytosine transport in via proton symport
   cytosine [extracellular] + H+ [extracellular] → cytosine [cytoplasm] + H+ [cytoplasm]
   Genes: 525338.3.peg.449

44. L-cysteine reversible transport via proton symport
   L-cysteine [extracellular] + H+ [extracellular] ⇌ L-cysteine [cytoplasm] + H+ [cytoplasm]

45. D-Alanine Transport via Proton Symport
   D-alanine [extracellular] + H+ [extracellular] ⇌ D-alanine [cytoplasm] + H+ [cytoplasm]
   Genes: 525338.3.peg.1236 or 525338.3.peg.1236 or 525338.3.peg.2262 or 525338.3.peg.2262 or 525338.3.peg.421 or 525338.3.peg.421

46. Deoxycholate exporter
   deoxycholic acid [cytoplasm] + H+ [cytoplasm] ⇌ deoxycholic acid [extracellular] + H+ [extracellular]

47. Dextrin uptake via ABC transporter
   ATP [cytoplasm] + Dextrin [extracellular] + H2O [cytoplasm] → ADP [cytoplasm] + Dextrin [cytoplasm] + H+ [cytoplasm] + phosphate [cytoplasm]

48. Deoxyribose transport via ABC system
   ATP [cytoplasm] + 2-deoxy-D-ribose [extracellular] + H2O [cytoplasm] → ADP [cytoplasm] + 2-deoxy-D-ribose [cytoplasm] + H+ [cytoplasm] + phosphate [cytoplasm]
   Genes: 525338.3.peg.673

49. d_Serine transport via proton symport
   H+ [extracellular] + D-serine [extracellular] ⇌ H+ [cytoplasm] + D-serine [cytoplasm]
   Genes: 525338.3.peg.1236 or 525338.3.peg.2262 or 525338.3.peg.421

50. D-Lactate Transport via Proton Symport
   H+ [extracellular] + D-lactate [extracellular] ⇌ H+ [cytoplasm] + D-lactate [cytoplasm]

51. ethanesulfonate transport via ABC system
   ATP [cytoplasm] + ethanesulfonate [extracellular] + H2O [cytoplasm] → ADP [cytoplasm] + ethanesulfonate [cytoplasm] + H+ [cytoplasm] + phosphate [cytoplasm]
   Genes: 525338.3.peg.384 and 525338.3.peg.385

52. ethanol reversible transport via proton symport
   Ethanol [extracellular] + H+ [extracellular] ⇌ Ethanol [cytoplasm] + H+ [cytoplasm]

53. iron (II) transport via ABC system
   ATP [cytoplasm] + Fe2+ [extracellular] + H2O [cytoplasm] → ADP [cytoplasm] + Fe2+ [cytoplasm] + H+ [cytoplasm] + phosphate [cytoplasm]
   Genes: 525338.3.peg.2534

54. iron (III) transport via ABC system, EC 3.6.3.30
   ATP [cytoplasm] + Fe3+ [extracellular] + H2O [cytoplasm] → ADP [cytoplasm] + Fe3+ [cytoplasm] + H+ [cytoplasm] + phosphate [cytoplasm]

55. Folate Transport by ABCa11
   ATP [cytoplasm] + Folate [cytoplasm] + H2O [cytoplasm] → ADP [cytoplasm] + Folate [extracellular] + H+ [cytoplasm] + phosphate [cytoplasm]
   Genes: 525338.3.104_25.peg or 525338.3.598_25.peg

56. Folate secretion
   Folate [cytoplasm] → Folate [extracellular]

57. formate transport via diffusion
   Formate [extracellular] ⇌ Formate [cytoplasm]

58. D-fructose transport via PEP:Pyr PTS
   D-Fructose [extracellular] + Phosphoenolpyruvate [cytoplasm] → D-Fructose 1-phosphate [cytoplasm] + Pyruvate [cytoplasm]
   Genes: (525338.3.peg.2026 and 525338.3.peg.914) or (525338.3.peg.2026 and 525338.3.peg.914) or (525338.3.peg.2026 and 525338.3.peg.914) or (525338.3.peg.2629 and 525338.3.peg.914) or (525338.3.peg.2629 and 525338.3.peg.914) or (525338.3.peg.2629 and 525338.3.peg.914) or (525338.3.peg.557 and 525338.3.peg.558 and 525338.3.peg.559 and 525338.3.peg.914)

59. D-fructose transport in via proton symport reversible
   D-Fructose [extracellular] + H+ [extracellular] ⇌ D-Fructose [cytoplasm] + H+ [cytoplasm]

60. Galactitol transport via PEP:Pyr PTS
   galactitol [extracellular] + Phosphoenolpyruvate [cytoplasm] → Galactitol 1-phosphate [cytoplasm] + Pyruvate [cytoplasm]
   Genes: 525338.3.peg.583 and 525338.3.peg.584 and 525338.3.peg.585 and 525338.3.peg.914

61. Galactose Transport (Uniport)
   D-Galactose [extracellular] ⇌ D-Galactose [cytoplasm]

62. D-Galactose Transport via Proton Symport
   D-Galactose [extracellular] + 2 H+ [extracellular] → D-Galactose [cytoplasm] + 2 H+ [cytoplasm]
   Genes: 525338.3.peg.593

63. D-gluconate transport via proton symport, reversible
   D-gluconate [extracellular] + H+ [extracellular] ⇌ D-gluconate [cytoplasm] + H+ [cytoplasm]
   Genes: 525338.3.peg.892

64. D-glucose transport via ABC system, EC 3.6.3.17
   ATP [cytoplasm] + D-glucose [extracellular] + H2O [cytoplasm] → ADP [cytoplasm] + D-glucose [cytoplasm] + H+ [cytoplasm] + phosphate [cytoplasm]
   Genes: 525338.3.peg.651 or (525338.3.peg.657 and 525338.3.peg.658 and 525338.3.peg.659)

65. L-glutamate transport via proton symport, reversible
   L-glutamate [extracellular] + H+ [extracellular] ⇌ L-glutamate [cytoplasm] + H+ [cytoplasm]
   Genes: 525338.3.peg.2977

66. Glycyl-L-asparagine transport via ABC system
   ATP [cytoplasm] + Glycyl-L-asparagine [extracellular] + H2O [cytoplasm] → ADP [cytoplasm] + Glycyl-L-asparagine [cytoplasm] + H+ [cytoplasm] + phosphate [cytoplasm]
   Genes: (525338.3.peg.136 and 525338.3.peg.137) or 525338.3.peg.1361 or 525338.3.peg.49 or 525338.3.peg.693 or 525338.3.peg.714 or (525338.3.peg.904 and 525338.3.peg.906 and 525338.3.peg.907 and 525338.3.peg.908)

67. Glycyl-L-aspartate transport via ABC system
   ATP [cytoplasm] + Glycyl-L-aspartate [extracellular] + H2O [cytoplasm] → ADP [cytoplasm] + Glycyl-L-aspartate [cytoplasm] + H+ [cytoplasm] + phosphate [cytoplasm]
   Genes: (525338.3.peg.136 and 525338.3.peg.137) or 525338.3.peg.1361 or 525338.3.peg.49 or 525338.3.peg.693 or 525338.3.peg.714 or (525338.3.peg.904 and 525338.3.peg.906 and 525338.3.peg.907 and 525338.3.peg.908)

68. Glycine betaine transport via ABC system
   ATP [cytoplasm] + glycine betaine [extracellular] + H2O [cytoplasm] → ADP [cytoplasm] + glycine betaine [cytoplasm] + H+ [cytoplasm] + phosphate [cytoplasm]
   Genes: 525338.3.peg.280 and 525338.3.peg.281

69. sn-Glycerol 3-phosphate transport via ABC system, EC 3.6.3.20
   ATP [cytoplasm] + Glycerol 3-phosphate [extracellular] + H2O [cytoplasm] → ADP [cytoplasm] + Glycerol 3-phosphate [cytoplasm] + H+ [cytoplasm] + phosphate [cytoplasm]
   Genes: 525338.3.peg.1938 and 525338.3.peg.1939 and 525338.3.peg.1940 and 525338.3.peg.1941

70. Gly-Cys ABC transporter
   ATP [cytoplasm] + Gly-Cys [extracellular] + H2O [cytoplasm] → ADP [cytoplasm] + Gly-Cys [cytoplasm] + H+ [cytoplasm] + phosphate [cytoplasm]
   Genes: (525338.3.peg.136 and 525338.3.peg.137) or 525338.3.peg.1361 or 525338.3.peg.49 or 525338.3.peg.693 or 525338.3.peg.714 or (525338.3.peg.904 and 525338.3.peg.906 and 525338.3.peg.907 and 525338.3.peg.908)

71. Glycerol Transport via Channel
   Glycerol [cytoplasm] ⇌ Glycerol [extracellular]
   Genes: 525338.3.peg.1089 or 525338.3.peg.110 or 525338.3.peg.285 or 525338.3.peg.487

72. Glycyl-L-glutamine transport via ABC system
   ATP [cytoplasm] + Glycyl-L-glutamine [extracellular] + H2O [cytoplasm] → ADP [cytoplasm] + Glycyl-L-glutamine [cytoplasm] + H+ [cytoplasm] + phosphate [cytoplasm]
   Genes: (525338.3.peg.136 and 525338.3.peg.137) or 525338.3.peg.1361 or 525338.3.peg.49 or 525338.3.peg.693 or 525338.3.peg.714 or (525338.3.peg.904 and 525338.3.peg.906 and 525338.3.peg.907 and 525338.3.peg.908)

73. Glycyl-L-glutamate transport via ABC system
   ATP [cytoplasm] + Glycyl-L-glutamate [extracellular] + H2O [cytoplasm] → ADP [cytoplasm] + Glycyl-L-glutamate [cytoplasm] + H+ [cytoplasm] + phosphate [cytoplasm]
   Genes: (525338.3.peg.136 and 525338.3.peg.137) or 525338.3.peg.1361 or 525338.3.peg.49 or 525338.3.peg.693 or 525338.3.peg.714 or (525338.3.peg.904 and 525338.3.peg.906 and 525338.3.peg.907 and 525338.3.peg.908)

74. Transport of Glycylleucine by the Apical Pept1 Amino Acid Transporters
   Glycylleucine [extracellular] + H+ [extracellular] → Glycylleucine [cytoplasm] + H+ [cytoplasm]
   Genes: (525338.3.peg.136 and 525338.3.peg.137) or 525338.3.peg.1361 or 525338.3.peg.49 or 525338.3.peg.693 or 525338.3.peg.714 or (525338.3.peg.904 and 525338.3.peg.906 and 525338.3.peg.907 and 525338.3.peg.908)

75. Glycyl-L-methionine transport via ABC system
   ATP [cytoplasm] + Glycyl-L-methionine [extracellular] + H2O [cytoplasm] → ADP [cytoplasm] + Glycyl-L-methionine [cytoplasm] + H+ [cytoplasm] + phosphate [cytoplasm]
   Genes: (525338.3.peg.136 and 525338.3.peg.137) or 525338.3.peg.1361 or 525338.3.peg.49 or 525338.3.peg.693 or 525338.3.peg.714 or (525338.3.peg.904 and 525338.3.peg.906 and 525338.3.peg.907 and 525338.3.peg.908)

76. Glycyl-L-phenylalanine transport via ABC system
   ATP [cytoplasm] + Glycylphenylalanine [extracellular] + H2O [cytoplasm] → ADP [cytoplasm] + Glycylphenylalanine [cytoplasm] + H+ [cytoplasm] + phosphate [cytoplasm]
   Genes: (525338.3.peg.136 and 525338.3.peg.137) or 525338.3.peg.1361 or 525338.3.peg.49 or 525338.3.peg.693 or 525338.3.peg.714 or (525338.3.peg.904 and 525338.3.peg.906 and 525338.3.peg.907 and 525338.3.peg.908)

77. Glycyl-L-proline transport via ABC system
   ATP [cytoplasm] + Glycylproline [extracellular] + H2O [cytoplasm] → ADP [cytoplasm] + Glycylproline [cytoplasm] + H+ [cytoplasm] + phosphate [cytoplasm]
   Genes: (525338.3.peg.136 and 525338.3.peg.137) or 525338.3.peg.1361 or 525338.3.peg.49 or 525338.3.peg.693 or 525338.3.peg.714 or (525338.3.peg.904 and 525338.3.peg.906 and 525338.3.peg.907 and 525338.3.peg.908)

78. Glycyl-L-tyrosine transport via ABC system
   ATP [cytoplasm] + Glycyl-L-tyrosine [extracellular] + H2O [cytoplasm] → ADP [cytoplasm] + Glycyl-L-tyrosine [cytoplasm] + H+ [cytoplasm] + phosphate [cytoplasm]
   Genes: (525338.3.peg.136 and 525338.3.peg.137) or 525338.3.peg.1361 or 525338.3.peg.49 or 525338.3.peg.693 or 525338.3.peg.714 or (525338.3.peg.904 and 525338.3.peg.906 and 525338.3.peg.907 and 525338.3.peg.908)

79. Glycine Reversible Transport via Proton Symport
   Glycine [extracellular] + H+ [extracellular] ⇌ Glycine [cytoplasm] + H+ [cytoplasm]
   Genes: 525338.3.1236_7.peg or 525338.3.2262_7.peg or 525338.3.421_7.peg

80. H2O Transport via Diffusion
   H2O [extracellular] ⇌ H2O [cytoplasm]

81. hexanesulfonate transport via ABC system
   ATP [cytoplasm] + H2O [cytoplasm] + hexanesulfonate [extracellular] → ADP [cytoplasm] + H+ [cytoplasm] + hexanesulfonate [cytoplasm] + phosphate [cytoplasm]
   Genes: 525338.3.peg.384 and 525338.3.peg.385

Subsystem: Transport, extracellular